One subsystem of Path2Models BMID000000140369, a genome-scale metabolic model of Photobacterium profundum SS9: 2 reactions and 2 genes.
The model assigns no subsystems; reactions are grouped by the KEGG pathway of their KEGG reaction, so a group may be only a fragment of its pathway. Arrows are two-way because the pipeline did not curate directions.

- H(+) + NADH(2-) + 3-oxoadipyl-CoA(5-) <=> 3-hydroxyadipyl-CoA + NAD(+) in the intracellular. (S)-3-hydroxyacyl-CoA:NAD+ oxidoreductase (EC 1.1.1.157, 1.1.1.35), encoded by PBPRA0064 or PBPRA0962.
- H2O + 2,3-didehydroadipoyl-CoA <=> 3-hydroxyadipyl-CoA in the intracellular. (3S)-3-hydroxyacyl-CoA hydro-lyase (EC 4.2.1.17), encoded by PBPRA0064 or PBPRA0962.

Subsystem: Caprolactam degradation